AGORA2 Blautia nov ERR2230152: Transport, extracellular (part 1 of 2)
Organism: Blautia nov ERR2230152
132 reactions and 136 genes.

reaction | equation | compartment | EC | gene rule | PMID
ACALDt: Acetaldehyde Reversible Transport | Acetaldehyde [extracellular space] <-> Acetaldehyde [cytosol] | several | - | - | -
ACGApts: N-Acetyl-D-glucosamine transport via PEP:Pyr PTS | N-acetyl-D-glucosamine [extracellular space] + Phosphoenolpyruvate [cytosol] -> N-acetyl-D-glucosamine 6-phosphate(2-) [cytosol] + Pyruvate [cytosol] | several | 2.7.1.69 | unknown genes and (ERR2230152.contigs.RAST.CDS.1757 or ERR2230152.contigs.RAST.CDS.2491 or ERR2230152.contigs.RAST.CDS.3382) | -
ACtr: acetate transporter | Acetate [extracellular space] <-> Acetate [cytosol] | several | - | - | -
ADOCBLabc: Adenosylcobalamin transport via ABC system | Adenosylcobalamin [extracellular space] + ATP [cytosol] + Water [cytosol] -> Adenosylcobalamin [cytosol] + ADP [cytosol] + proton [cytosol] + hydrogenphosphate [cytosol] | several | - | (ERR2230152.contigs.RAST.CDS.730 or ERR2230152.contigs.RAST.CDS.2194) and (ERR2230152.contigs.RAST.CDS.732 or ERR2230152.contigs.RAST.CDS.151 or ERR2230152.contigs.RAST.CDS.2192) and (ERR2230152.contigs.RAST.CDS.150 or ERR2230152.contigs.RAST.CDS.2193 or ERR2230152.contigs.RAST.CDS.731) | -
ALAASPabc: L-alanyl-L-aspartate transport via ABC system | L-alanyl-L-aspartate [extracellular space] + ATP [cytosol] + Water [cytosol] -> ADP [cytosol] + L-alanyl-L-aspartate [cytosol] + proton [cytosol] + hydrogenphosphate [cytosol] | several | - | (ERR2230152.contigs.RAST.CDS.179 or ERR2230152.contigs.RAST.CDS.2770 or ERR2230152.contigs.RAST.CDS.975 or ERR2230152.contigs.RAST.CDS.365 or ERR2230152.contigs.RAST.CDS.458 or ERR2230152.contigs.RAST.CDS.1194) or (ERR2230152.contigs.RAST.CDS.977 or ERR2230152.contigs.RAST.CDS.456 or ERR2230152.contigs.RAST.CDS.181) or (ERR2230152.contigs.RAST.CDS.457 or ERR2230152.contigs.RAST.CDS.4061 or ERR2230152.contigs.RAST.CDS.1195 or ERR2230152.contigs.RAST.CDS.976 or ERR2230152.contigs.RAST.CDS.180 or ERR2230152.contigs.RAST.CDS.364) or ERR2230152.contigs.RAST.CDS.2768 or (ERR2230152.contigs.RAST.CDS.1196 or ERR2230152.contigs.RAST.CDS.3645 or ERR2230152.contigs.RAST.CDS.2772 or ERR2230152.contigs.RAST.CDS.459 or ERR2230152.contigs.RAST.CDS.4060 or ERR2230152.contigs.RAST.CDS.979 or ERR2230152.contigs.RAST.CDS.184) | -
ALAGLNabc: L-alanyl-L-glutamine transport via ABC system | L-alanyl-L-glutamine [extracellular space] + ATP [cytosol] + Water [cytosol] -> ADP [cytosol] + L-alanyl-L-glutamine [cytosol] + proton [cytosol] + hydrogenphosphate [cytosol] | several | - | (ERR2230152.contigs.RAST.CDS.975 or ERR2230152.contigs.RAST.CDS.365 or ERR2230152.contigs.RAST.CDS.458 or ERR2230152.contigs.RAST.CDS.1194 or ERR2230152.contigs.RAST.CDS.179 or ERR2230152.contigs.RAST.CDS.2770) or (ERR2230152.contigs.RAST.CDS.456 or ERR2230152.contigs.RAST.CDS.977 or ERR2230152.contigs.RAST.CDS.181) or (ERR2230152.contigs.RAST.CDS.364 or ERR2230152.contigs.RAST.CDS.180 or ERR2230152.contigs.RAST.CDS.1195 or ERR2230152.contigs.RAST.CDS.976 or ERR2230152.contigs.RAST.CDS.4061 or ERR2230152.contigs.RAST.CDS.457) or ERR2230152.contigs.RAST.CDS.2768 or (ERR2230152.contigs.RAST.CDS.459 or ERR2230152.contigs.RAST.CDS.3645 or ERR2230152.contigs.RAST.CDS.1196 or ERR2230152.contigs.RAST.CDS.2772 or ERR2230152.contigs.RAST.CDS.184 or ERR2230152.contigs.RAST.CDS.4060 or ERR2230152.contigs.RAST.CDS.979) | -
ALAGLUabc: L-alanyl-L-glutamate transport via ABC system | L-alanyl-L-glutamate [extracellular space] + ATP [cytosol] + Water [cytosol] -> ADP [cytosol] + L-alanyl-L-glutamate [cytosol] + proton [cytosol] + hydrogenphosphate [cytosol] | several | - | (ERR2230152.contigs.RAST.CDS.179 or ERR2230152.contigs.RAST.CDS.2770 or ERR2230152.contigs.RAST.CDS.458 or ERR2230152.contigs.RAST.CDS.1194 or ERR2230152.contigs.RAST.CDS.975 or ERR2230152.contigs.RAST.CDS.365) or (ERR2230152.contigs.RAST.CDS.181 or ERR2230152.contigs.RAST.CDS.977 or ERR2230152.contigs.RAST.CDS.456) or (ERR2230152.contigs.RAST.CDS.457 or ERR2230152.contigs.RAST.CDS.4061 or ERR2230152.contigs.RAST.CDS.1195 or ERR2230152.contigs.RAST.CDS.976 or ERR2230152.contigs.RAST.CDS.180 or ERR2230152.contigs.RAST.CDS.364) or ERR2230152.contigs.RAST.CDS.2768 or (ERR2230152.contigs.RAST.CDS.459 or ERR2230152.contigs.RAST.CDS.2772 or ERR2230152.contigs.RAST.CDS.1196 or ERR2230152.contigs.RAST.CDS.3645 or ERR2230152.contigs.RAST.CDS.184 or ERR2230152.contigs.RAST.CDS.979 or ERR2230152.contigs.RAST.CDS.4060) | -
ALAGLYabc: L-alanylglycine transport via ABC system | L-alanylglycine [extracellular space] + ATP [cytosol] + Water [cytosol] -> ADP [cytosol] + L-alanylglycine [cytosol] + proton [cytosol] + hydrogenphosphate [cytosol] | several | - | (ERR2230152.contigs.RAST.CDS.179 or ERR2230152.contigs.RAST.CDS.2770 or ERR2230152.contigs.RAST.CDS.975 or ERR2230152.contigs.RAST.CDS.365 or ERR2230152.contigs.RAST.CDS.458 or ERR2230152.contigs.RAST.CDS.1194) or (ERR2230152.contigs.RAST.CDS.181 or ERR2230152.contigs.RAST.CDS.977 or ERR2230152.contigs.RAST.CDS.456) or (ERR2230152.contigs.RAST.CDS.1195 or ERR2230152.contigs.RAST.CDS.976 or ERR2230152.contigs.RAST.CDS.180 or ERR2230152.contigs.RAST.CDS.364 or ERR2230152.contigs.RAST.CDS.457 or ERR2230152.contigs.RAST.CDS.4061) or ERR2230152.contigs.RAST.CDS.2768 or (ERR2230152.contigs.RAST.CDS.3645 or ERR2230152.contigs.RAST.CDS.1196 or ERR2230152.contigs.RAST.CDS.2772 or ERR2230152.contigs.RAST.CDS.459 or ERR2230152.contigs.RAST.CDS.4060 or ERR2230152.contigs.RAST.CDS.979 or ERR2230152.contigs.RAST.CDS.184) | -
ALAHISabc: L-alanyl-L-histidine transport via ABC system | L-alanyl-L-histidine [extracellular space] + ATP [cytosol] + Water [cytosol] -> ADP [cytosol] + L-alanyl-L-histidine [cytosol] + proton [cytosol] + hydrogenphosphate [cytosol] | several | - | (ERR2230152.contigs.RAST.CDS.975 or ERR2230152.contigs.RAST.CDS.365 or ERR2230152.contigs.RAST.CDS.458 or ERR2230152.contigs.RAST.CDS.1194 or ERR2230152.contigs.RAST.CDS.179 or ERR2230152.contigs.RAST.CDS.2770) or (ERR2230152.contigs.RAST.CDS.181 or ERR2230152.contigs.RAST.CDS.456 or ERR2230152.contigs.RAST.CDS.977) or (ERR2230152.contigs.RAST.CDS.457 or ERR2230152.contigs.RAST.CDS.4061 or ERR2230152.contigs.RAST.CDS.364 or ERR2230152.contigs.RAST.CDS.180 or ERR2230152.contigs.RAST.CDS.976 or ERR2230152.contigs.RAST.CDS.1195) or ERR2230152.contigs.RAST.CDS.2768 or (ERR2230152.contigs.RAST.CDS.184 or ERR2230152.contigs.RAST.CDS.4060 or ERR2230152.contigs.RAST.CDS.979 or ERR2230152.contigs.RAST.CDS.459 or ERR2230152.contigs.RAST.CDS.1196 or ERR2230152.contigs.RAST.CDS.3645 or ERR2230152.contigs.RAST.CDS.2772) | -
ALALEUabc: L-alanyl-L-leucine transport via ABC system | L-alanyl-L-leucine [extracellular space] + ATP [cytosol] + Water [cytosol] -> ADP [cytosol] + L-alanyl-L-leucine [cytosol] + proton [cytosol] + hydrogenphosphate [cytosol] | several | - | (ERR2230152.contigs.RAST.CDS.365 or ERR2230152.contigs.RAST.CDS.975 or ERR2230152.contigs.RAST.CDS.1194 or ERR2230152.contigs.RAST.CDS.458 or ERR2230152.contigs.RAST.CDS.2770 or ERR2230152.contigs.RAST.CDS.179) or (ERR2230152.contigs.RAST.CDS.456 or ERR2230152.contigs.RAST.CDS.977 or ERR2230152.contigs.RAST.CDS.181) or (ERR2230152.contigs.RAST.CDS.457 or ERR2230152.contigs.RAST.CDS.4061 or ERR2230152.contigs.RAST.CDS.1195 or ERR2230152.contigs.RAST.CDS.976 or ERR2230152.contigs.RAST.CDS.180 or ERR2230152.contigs.RAST.CDS.364) or ERR2230152.contigs.RAST.CDS.2768 or (ERR2230152.contigs.RAST.CDS.2772 or ERR2230152.contigs.RAST.CDS.3645 or ERR2230152.contigs.RAST.CDS.1196 or ERR2230152.contigs.RAST.CDS.459 or ERR2230152.contigs.RAST.CDS.979 or ERR2230152.contigs.RAST.CDS.4060 or ERR2230152.contigs.RAST.CDS.184) | -
ALATHRabc: L-alanyl-L-threonine transport via ABC system | L-alanyl-L-threonine [extracellular space] + ATP [cytosol] + Water [cytosol] -> ADP [cytosol] + L-alanyl-L-threonine [cytosol] + proton [cytosol] + hydrogenphosphate [cytosol] | several | - | (ERR2230152.contigs.RAST.CDS.2770 or ERR2230152.contigs.RAST.CDS.179 or ERR2230152.contigs.RAST.CDS.365 or ERR2230152.contigs.RAST.CDS.975 or ERR2230152.contigs.RAST.CDS.1194 or ERR2230152.contigs.RAST.CDS.458) or (ERR2230152.contigs.RAST.CDS.181 or ERR2230152.contigs.RAST.CDS.977 or ERR2230152.contigs.RAST.CDS.456) or (ERR2230152.contigs.RAST.CDS.4061 or ERR2230152.contigs.RAST.CDS.457 or ERR2230152.contigs.RAST.CDS.180 or ERR2230152.contigs.RAST.CDS.364 or ERR2230152.contigs.RAST.CDS.976 or ERR2230152.contigs.RAST.CDS.1195) or ERR2230152.contigs.RAST.CDS.2768 or (ERR2230152.contigs.RAST.CDS.459 or ERR2230152.contigs.RAST.CDS.2772 or ERR2230152.contigs.RAST.CDS.1196 or ERR2230152.contigs.RAST.CDS.3645 or ERR2230152.contigs.RAST.CDS.184 or ERR2230152.contigs.RAST.CDS.979 or ERR2230152.contigs.RAST.CDS.4060) | -
ALAt2r: L-Alanine Reversible Transport via Proton Symport | L-alanine [extracellular space] + proton [extracellular space] <-> L-alanine [cytosol] + proton [cytosol] | several | - | ERR2230152.contigs.RAST.CDS.1737 | -
ARBTpts: arbutin transport via PEP:Pyr PTS | Arbutin [extracellular space] + Phosphoenolpyruvate [cytosol] -> Arbutin 6-phosphate [cytosol] + Pyruvate [cytosol] | several | - | unknown genes and (ERR2230152.contigs.RAST.CDS.2491 or ERR2230152.contigs.RAST.CDS.3382 or ERR2230152.contigs.RAST.CDS.1757) and unknown gene | -
ARBabc: L-arabinose transport via ABC system | L-arabinose [extracellular space] + ATP [cytosol] + Water [cytosol] -> ADP [cytosol] + L-arabinose [cytosol] + proton [cytosol] + hydrogenphosphate [cytosol] | several | 3.6.3.17 | ((ERR2230152.contigs.RAST.CDS.3436 or ERR2230152.contigs.RAST.CDS.585) and (ERR2230152.contigs.RAST.CDS.586 or ERR2230152.contigs.RAST.CDS.3435) and ERR2230152.contigs.RAST.CDS.587) or ERR2230152.contigs.RAST.CDS.249 or ERR2230152.contigs.RAST.CDS.1282 or ERR2230152.contigs.RAST.CDS.1281 | -
ARSENBt2: arsenobetaine transport in via proton symport | Arsenobetaine [extracellular space] + proton [extracellular space] <-> Arsenobetaine [cytosol] + proton [cytosol] | several | - | ERR2230152.contigs.RAST.CDS.2512 | -
BTNabc: Biotin transport via ABC system | ATP [cytosol] + Biotin [extracellular space] + Water [cytosol] -> ADP [cytosol] + Biotin [cytosol] + proton [cytosol] + hydrogenphosphate [cytosol] | several | - | ERR2230152.contigs.RAST.CDS.3160 | -
BUTSO3abc: butanesulfonate transport via ABC system | ATP [cytosol] + butanesulfonate [extracellular space] + Water [cytosol] -> ADP [cytosol] + butanesulfonate [cytosol] + proton [cytosol] + hydrogenphosphate [cytosol] | several | - | ERR2230152.contigs.RAST.CDS.3068 and unknown genes | -
CAt4i: Calcium transport via proton antiport, irreversible | calcium(2+) [extracellular space] + proton [cytosol] -> calcium(2+) [cytosol] + proton [extracellular space] | several | - | - | -
CBL1abc: Cob(1)alamin transport via ABC system | ATP [cytosol] + Cob(I)alamin [extracellular space] + Water [cytosol] -> ADP [cytosol] + Cob(I)alamin [cytosol] + proton [cytosol] + hydrogenphosphate [cytosol] | several | 3.6.3.33 | (ERR2230152.contigs.RAST.CDS.732 or ERR2230152.contigs.RAST.CDS.2192 or ERR2230152.contigs.RAST.CDS.151) and unknown gene and (ERR2230152.contigs.RAST.CDS.730 or ERR2230152.contigs.RAST.CDS.2194) and (ERR2230152.contigs.RAST.CDS.2193 or ERR2230152.contigs.RAST.CDS.731 or ERR2230152.contigs.RAST.CDS.150) | -
CBL2abc: Cob(II)alamin transport via ABC system | ATP [cytosol] + Cob(II)alamin [extracellular space] + Water [cytosol] -> ADP [cytosol] + Cob(II)alamin [cytosol] + proton [cytosol] + hydrogenphosphate [cytosol] | several | - | (ERR2230152.contigs.RAST.CDS.731 or ERR2230152.contigs.RAST.CDS.2193 or ERR2230152.contigs.RAST.CDS.150) and (ERR2230152.contigs.RAST.CDS.2194 or ERR2230152.contigs.RAST.CDS.730) and (ERR2230152.contigs.RAST.CDS.732 or ERR2230152.contigs.RAST.CDS.2192 or ERR2230152.contigs.RAST.CDS.151) | -
CD2abc1: cadmium transport out via ABC system | ATP [cytosol] + Cadmium [cytosol] + Water [cytosol] -> ADP [cytosol] + Cadmium [extracellular space] + proton [cytosol] + hydrogenphosphate [cytosol] | several | 3.6.3.3, 3.6.3.46 | ERR2230152.contigs.RAST.CDS.3221 or ERR2230152.contigs.RAST.CDS.2323 or ERR2230152.contigs.RAST.CDS.227 or ERR2230152.contigs.RAST.CDS.1743 | -
CGLYabc: L-cysteinylglycine transport via ABC system | ATP [cytosol] + L-cysteinylglycine [extracellular space] + Water [cytosol] -> ADP [cytosol] + L-cysteinylglycine [cytosol] + proton [cytosol] + hydrogenphosphate [cytosol] | several | - | (ERR2230152.contigs.RAST.CDS.2770 or ERR2230152.contigs.RAST.CDS.179 or ERR2230152.contigs.RAST.CDS.365 or ERR2230152.contigs.RAST.CDS.975 or ERR2230152.contigs.RAST.CDS.1194 or ERR2230152.contigs.RAST.CDS.458) or (ERR2230152.contigs.RAST.CDS.181 or ERR2230152.contigs.RAST.CDS.456 or ERR2230152.contigs.RAST.CDS.977) or (ERR2230152.contigs.RAST.CDS.4061 or ERR2230152.contigs.RAST.CDS.457 or ERR2230152.contigs.RAST.CDS.1195 or ERR2230152.contigs.RAST.CDS.976 or ERR2230152.contigs.RAST.CDS.180 or ERR2230152.contigs.RAST.CDS.364) or ERR2230152.contigs.RAST.CDS.2768 or (ERR2230152.contigs.RAST.CDS.1196 or ERR2230152.contigs.RAST.CDS.3645 or ERR2230152.contigs.RAST.CDS.2772 or ERR2230152.contigs.RAST.CDS.459 or ERR2230152.contigs.RAST.CDS.4060 or ERR2230152.contigs.RAST.CDS.979 or ERR2230152.contigs.RAST.CDS.184) | -
CO2t: CO2 Transporter via Diffusion | Carbon dioxide [extracellular space] <-> Carbon dioxide [cytosol] | several | - | - | -
COBALTt5: cobalt transport in/out via permease (no H+) | Co2+ [cytosol] <-> Co2+ [extracellular space] | several | - | ERR2230152.contigs.RAST.CDS.4066 | -
CRO4t3: chromate transport out via proton antiport | chromate [cytosol] + proton [extracellular space] <-> chromate [extracellular space] + proton [cytosol] | several | - | ERR2230152.contigs.RAST.CDS.2970 | -
DALAt2r: D-Alanine Transport via Proton Symport | D-alanine [extracellular space] + proton [extracellular space] <-> D-alanine [cytosol] + proton [cytosol] | several | - | ERR2230152.contigs.RAST.CDS.1737 | -
DAPabc: M-diaminopimelic acid ABC transport | meso-2,6-Diaminoheptanedioate [extracellular space] + ATP [cytosol] + Water [cytosol] -> meso-2,6-Diaminoheptanedioate [cytosol] + ADP [cytosol] + proton [cytosol] + hydrogenphosphate [cytosol] | several | - | - | -
DDCAt: Fatty acid (dodecanoate) transport via facilitated irreversible diffusion | laurate [extracellular space] <-> laurate [cytosol] | several | - | - | -
DEXTRINabc: Dextrin uptake via ABC transporter | ATP [cytosol] + Dextrin [extracellular space] + Water [cytosol] -> ADP [cytosol] + Dextrin [cytosol] + proton [cytosol] + hydrogenphosphate [cytosol] | several | - | - | -
DRIBabc: Deoxyribose transport via ABC system | ATP [cytosol] + 2-deoxy-D-ribose [extracellular space] + Water [cytosol] -> ADP [cytosol] + 2-deoxy-D-ribose [cytosol] + proton [cytosol] + hydrogenphosphate [cytosol] | several | - | (ERR2230152.contigs.RAST.CDS.3406 or ERR2230152.contigs.RAST.CDS.949) and ERR2230152.contigs.RAST.CDS.3410 and (ERR2230152.contigs.RAST.CDS.2019 or ERR2230152.contigs.RAST.CDS.1280 or ERR2230152.contigs.RAST.CDS.950 or ERR2230152.contigs.RAST.CDS.2627 or ERR2230152.contigs.RAST.CDS.4046 or ERR2230152.contigs.RAST.CDS.4037 or ERR2230152.contigs.RAST.CDS.2164 or ERR2230152.contigs.RAST.CDS.3409) and (ERR2230152.contigs.RAST.CDS.2161 or ERR2230152.contigs.RAST.CDS.951 or ERR2230152.contigs.RAST.CDS.1882 or ERR2230152.contigs.RAST.CDS.4045 or ERR2230152.contigs.RAST.CDS.3617 or ERR2230152.contigs.RAST.CDS.2018 or ERR2230152.contigs.RAST.CDS.3408) | -
D_LACt2: D-Lactate Transport via Proton Symport | proton [extracellular space] + D-lactate [extracellular space] <-> proton [cytosol] + D-lactate [cytosol] | several | - | - | -
ETHSO3abc: ethanesulfonate transport via ABC system | ATP [cytosol] + ethanesulfonate [extracellular space] + Water [cytosol] -> ADP [cytosol] + ethanesulfonate [cytosol] + proton [cytosol] + hydrogenphosphate [cytosol] | several | - | ERR2230152.contigs.RAST.CDS.3068 and unknown genes | -
ETOHt2r: ethanol reversible transport via proton symport | Ethanol [extracellular space] + proton [extracellular space] <-> Ethanol [cytosol] + proton [cytosol] | several | - | - | -
FE2abc: iron (II) transport via ABC system | ATP [cytosol] + Fe2+ [extracellular space] + Water [cytosol] -> ADP [cytosol] + Fe2+ [cytosol] + proton [cytosol] + hydrogenphosphate [cytosol] | several | - | ERR2230152.contigs.RAST.CDS.3217 or ERR2230152.contigs.RAST.CDS.1869 | -
FE3abc: iron (III) transport via ABC system | ATP [cytosol] + Fe3+ [extracellular space] + Water [cytosol] -> ADP [cytosol] + Fe3+ [cytosol] + proton [cytosol] + hydrogenphosphate [cytosol] | several | 3.6.3.30 | - | -
FOLt: Folate Transport via Proton Symport | Folate [extracellular space] + proton [extracellular space] <-> Folate [cytosol] + proton [cytosol] | several | - | - | -
FORt: formate transport via diffusion | Formate [extracellular space] <-> Formate [cytosol] | several | - | - | -
FRUpts: D-fructose transport via PEP:Pyr PTS | D-Fructose [extracellular space] + Phosphoenolpyruvate [cytosol] -> D-Fructose 1-phosphate [cytosol] + Pyruvate [cytosol] | several | - | ERR2230152.contigs.RAST.CDS.1754 and unknown gene and (ERR2230152.contigs.RAST.CDS.3382 or ERR2230152.contigs.RAST.CDS.2491 or ERR2230152.contigs.RAST.CDS.1757) and ERR2230152.contigs.RAST.CDS.1754 and ERR2230152.contigs.RAST.CDS.1754 | -
FUMt2: fumarate irreversible transport via symport | Fumarate [extracellular space] + proton [extracellular space] -> Fumarate [cytosol] + proton [cytosol] | several | - | - | -
GALTpts: Galactitol transport via PEP:Pyr PTS | galactitol [extracellular space] + Phosphoenolpyruvate [cytosol] -> Galactitol 1-phosphate [cytosol] + Pyruvate [cytosol] | several | - | unknown genes and (ERR2230152.contigs.RAST.CDS.1757 or ERR2230152.contigs.RAST.CDS.3382 or ERR2230152.contigs.RAST.CDS.2491) and unknown gene | -
GALabc: D-galactose transport via ABC system | ATP [cytosol] + D-Galactose [extracellular space] + Water [cytosol] -> ADP [cytosol] + D-Galactose [cytosol] + proton [cytosol] + hydrogenphosphate [cytosol] | several | 3.6.3.17 | ERR2230152.contigs.RAST.CDS.118 and ERR2230152.contigs.RAST.CDS.117 and ERR2230152.contigs.RAST.CDS.116 | -
GAMpts: D-glucosamine transport via PEP:Pyr PTS | D-Glucosamine [extracellular space] + Phosphoenolpyruvate [cytosol] -> D-Glucosamine 6-phosphate [cytosol] + Pyruvate [cytosol] | several | - | unknown gene and (ERR2230152.contigs.RAST.CDS.1757 or ERR2230152.contigs.RAST.CDS.3382 or ERR2230152.contigs.RAST.CDS.2491) | -
GLCabc: D-glucose transport via ABC system | ATP [cytosol] + D-glucose [extracellular space] + Water [cytosol] -> ADP [cytosol] + D-glucose [cytosol] + proton [cytosol] + hydrogenphosphate [cytosol] | several | 3.6.3.17 | ((ERR2230152.contigs.RAST.CDS.3435 or ERR2230152.contigs.RAST.CDS.586) and ERR2230152.contigs.RAST.CDS.587 and (ERR2230152.contigs.RAST.CDS.3436 or ERR2230152.contigs.RAST.CDS.585)) or ERR2230152.contigs.RAST.CDS.249 | -
GLCpts: D-glucose transport via PEP:Pyr PTS | D-glucose [extracellular space] + Phosphoenolpyruvate [cytosol] -> D-Glucose 6-phosphate [cytosol] + Pyruvate [cytosol] | several | - | (ERR2230152.contigs.RAST.CDS.3382 and unknown genes or ((ERR2230152.contigs.RAST.CDS.2491 or ERR2230152.contigs.RAST.CDS.3382 or ERR2230152.contigs.RAST.CDS.1757) and ERR2230152.contigs.RAST.CDS.3382 and unknown genes | -
GLUabc: L-glutamate transport via ABC system | ATP [cytosol] + L-glutamate [extracellular space] + Water [cytosol] -> ADP [cytosol] + L-glutamate [cytosol] + proton [cytosol] + hydrogenphosphate [cytosol] | several | 3.6.3.21 | ERR2230152.contigs.RAST.CDS.2750 | -
GLUt2r: L-glutamate transport via proton symport, reversible | L-glutamate [extracellular space] + proton [extracellular space] <-> L-glutamate [cytosol] + proton [cytosol] | several | - | ERR2230152.contigs.RAST.CDS.1558 | -
GLYASNabc: Glycyl-L-asparagine transport via ABC system | ATP [cytosol] + Glycyl-L-asparagine [extracellular space] + Water [cytosol] -> ADP [cytosol] + Glycyl-L-asparagine [cytosol] + proton [cytosol] + hydrogenphosphate [cytosol] | several | - | (ERR2230152.contigs.RAST.CDS.458 or ERR2230152.contigs.RAST.CDS.1194 or ERR2230152.contigs.RAST.CDS.975 or ERR2230152.contigs.RAST.CDS.365 or ERR2230152.contigs.RAST.CDS.179 or ERR2230152.contigs.RAST.CDS.2770) or (ERR2230152.contigs.RAST.CDS.181 or ERR2230152.contigs.RAST.CDS.456 or ERR2230152.contigs.RAST.CDS.977) or (ERR2230152.contigs.RAST.CDS.976 or ERR2230152.contigs.RAST.CDS.1195 or ERR2230152.contigs.RAST.CDS.364 or ERR2230152.contigs.RAST.CDS.180 or ERR2230152.contigs.RAST.CDS.457 or ERR2230152.contigs.RAST.CDS.4061) or ERR2230152.contigs.RAST.CDS.2768 or (ERR2230152.contigs.RAST.CDS.459 or ERR2230152.contigs.RAST.CDS.1196 or ERR2230152.contigs.RAST.CDS.3645 or ERR2230152.contigs.RAST.CDS.2772 or ERR2230152.contigs.RAST.CDS.184 or ERR2230152.contigs.RAST.CDS.4060 or ERR2230152.contigs.RAST.CDS.979) | -
GLYASPabc: Glycyl-L-aspartate transport via ABC system | ATP [cytosol] + Glycyl-L-aspartate [extracellular space] + Water [cytosol] -> ADP [cytosol] + Glycyl-L-aspartate [cytosol] + proton [cytosol] + hydrogenphosphate [cytosol] | several | - | (ERR2230152.contigs.RAST.CDS.2770 or ERR2230152.contigs.RAST.CDS.179 or ERR2230152.contigs.RAST.CDS.365 or ERR2230152.contigs.RAST.CDS.975 or ERR2230152.contigs.RAST.CDS.1194 or ERR2230152.contigs.RAST.CDS.458) or (ERR2230152.contigs.RAST.CDS.977 or ERR2230152.contigs.RAST.CDS.456 or ERR2230152.contigs.RAST.CDS.181) or (ERR2230152.contigs.RAST.CDS.4061 or ERR2230152.contigs.RAST.CDS.457 or ERR2230152.contigs.RAST.CDS.1195 or ERR2230152.contigs.RAST.CDS.976 or ERR2230152.contigs.RAST.CDS.180 or ERR2230152.contigs.RAST.CDS.364) or ERR2230152.contigs.RAST.CDS.2768 or (ERR2230152.contigs.RAST.CDS.3645 or ERR2230152.contigs.RAST.CDS.1196 or ERR2230152.contigs.RAST.CDS.2772 or ERR2230152.contigs.RAST.CDS.459 or ERR2230152.contigs.RAST.CDS.4060 or ERR2230152.contigs.RAST.CDS.979 or ERR2230152.contigs.RAST.CDS.184) | -
GLYBt2r: Glycine betaine transport via proton symport, reversible | glycine betaine [extracellular space] + proton [extracellular space] <-> glycine betaine [cytosol] + proton [cytosol] | several | - | ERR2230152.contigs.RAST.CDS.2512 | -
GLYC3Pabc: sn-Glycerol 3-phosphate transport via ABC system | ATP [cytosol] + Glycerol 3-phosphate [extracellular space] + Water [cytosol] -> ADP [cytosol] + Glycerol 3-phosphate [cytosol] + proton [cytosol] + hydrogenphosphate [cytosol] | several | 3.6.3.20 | ERR2230152.contigs.RAST.CDS.2347 or (ERR2230152.contigs.RAST.CDS.2344 or ERR2230152.contigs.RAST.CDS.2067) | -
GLYCYSabc: Gly-Cys ABC transporter | ATP [cytosol] + Gly-Cys [extracellular space] + Water [cytosol] -> ADP [cytosol] + Gly-Cys [cytosol] + proton [cytosol] + hydrogenphosphate [cytosol] | several | - | (ERR2230152.contigs.RAST.CDS.2770 or ERR2230152.contigs.RAST.CDS.179 or ERR2230152.contigs.RAST.CDS.365 or ERR2230152.contigs.RAST.CDS.975 or ERR2230152.contigs.RAST.CDS.1194 or ERR2230152.contigs.RAST.CDS.458) or (ERR2230152.contigs.RAST.CDS.181 or ERR2230152.contigs.RAST.CDS.977 or ERR2230152.contigs.RAST.CDS.456) or (ERR2230152.contigs.RAST.CDS.364 or ERR2230152.contigs.RAST.CDS.180 or ERR2230152.contigs.RAST.CDS.976 or ERR2230152.contigs.RAST.CDS.1195 or ERR2230152.contigs.RAST.CDS.4061 or ERR2230152.contigs.RAST.CDS.457) or ERR2230152.contigs.RAST.CDS.2768 or (ERR2230152.contigs.RAST.CDS.3645 or ERR2230152.contigs.RAST.CDS.1196 or ERR2230152.contigs.RAST.CDS.2772 or ERR2230152.contigs.RAST.CDS.459 or ERR2230152.contigs.RAST.CDS.4060 or ERR2230152.contigs.RAST.CDS.979 or ERR2230152.contigs.RAST.CDS.184) | -
GLYGLNabc: Glycyl-L-glutamine transport via ABC system | ATP [cytosol] + Glycyl-L-glutamine [extracellular space] + Water [cytosol] -> ADP [cytosol] + Glycyl-L-glutamine [cytosol] + proton [cytosol] + hydrogenphosphate [cytosol] | several | - | (ERR2230152.contigs.RAST.CDS.1194 or ERR2230152.contigs.RAST.CDS.458 or ERR2230152.contigs.RAST.CDS.365 or ERR2230152.contigs.RAST.CDS.975 or ERR2230152.contigs.RAST.CDS.2770 or ERR2230152.contigs.RAST.CDS.179) or (ERR2230152.contigs.RAST.CDS.181 or ERR2230152.contigs.RAST.CDS.456 or ERR2230152.contigs.RAST.CDS.977) or (ERR2230152.contigs.RAST.CDS.180 or ERR2230152.contigs.RAST.CDS.364 or ERR2230152.contigs.RAST.CDS.1195 or ERR2230152.contigs.RAST.CDS.976 or ERR2230152.contigs.RAST.CDS.4061 or ERR2230152.contigs.RAST.CDS.457) or ERR2230152.contigs.RAST.CDS.2768 or (ERR2230152.contigs.RAST.CDS.979 or ERR2230152.contigs.RAST.CDS.4060 or ERR2230152.contigs.RAST.CDS.184 or ERR2230152.contigs.RAST.CDS.2772 or ERR2230152.contigs.RAST.CDS.3645 or ERR2230152.contigs.RAST.CDS.1196 or ERR2230152.contigs.RAST.CDS.459) | -
GLYGLUabc: Glycyl-L-glutamate transport via ABC system | ATP [cytosol] + Glycyl-L-glutamate [extracellular space] + Water [cytosol] -> ADP [cytosol] + Glycyl-L-glutamate [cytosol] + proton [cytosol] + hydrogenphosphate [cytosol] | several | - | (ERR2230152.contigs.RAST.CDS.179 or ERR2230152.contigs.RAST.CDS.2770 or ERR2230152.contigs.RAST.CDS.975 or ERR2230152.contigs.RAST.CDS.365 or ERR2230152.contigs.RAST.CDS.458 or ERR2230152.contigs.RAST.CDS.1194) or (ERR2230152.contigs.RAST.CDS.456 or ERR2230152.contigs.RAST.CDS.977 or ERR2230152.contigs.RAST.CDS.181) or (ERR2230152.contigs.RAST.CDS.976 or ERR2230152.contigs.RAST.CDS.1195 or ERR2230152.contigs.RAST.CDS.180 or ERR2230152.contigs.RAST.CDS.364 or ERR2230152.contigs.RAST.CDS.457 or ERR2230152.contigs.RAST.CDS.4061) or ERR2230152.contigs.RAST.CDS.2768 or (ERR2230152.contigs.RAST.CDS.2772 or ERR2230152.contigs.RAST.CDS.1196 or ERR2230152.contigs.RAST.CDS.3645 or ERR2230152.contigs.RAST.CDS.459 or ERR2230152.contigs.RAST.CDS.979 or ERR2230152.contigs.RAST.CDS.4060 or ERR2230152.contigs.RAST.CDS.184) | -
GLYLEUPEPT1tc: Transport of Glycylleucine by the Apical Pept1 Amino Acid Transporters | Glycylleucine [extracellular space] + proton [extracellular space] -> Glycylleucine [cytosol] + proton [cytosol] | several | - | (ERR2230152.contigs.RAST.CDS.458 or ERR2230152.contigs.RAST.CDS.1194 or ERR2230152.contigs.RAST.CDS.975 or ERR2230152.contigs.RAST.CDS.365 or ERR2230152.contigs.RAST.CDS.179 or ERR2230152.contigs.RAST.CDS.2770) or (ERR2230152.contigs.RAST.CDS.456 or ERR2230152.contigs.RAST.CDS.977 or ERR2230152.contigs.RAST.CDS.181) or (ERR2230152.contigs.RAST.CDS.180 or ERR2230152.contigs.RAST.CDS.364 or ERR2230152.contigs.RAST.CDS.1195 or ERR2230152.contigs.RAST.CDS.976 or ERR2230152.contigs.RAST.CDS.457 or ERR2230152.contigs.RAST.CDS.4061) or ERR2230152.contigs.RAST.CDS.2768 or (ERR2230152.contigs.RAST.CDS.459 or ERR2230152.contigs.RAST.CDS.2772 or ERR2230152.contigs.RAST.CDS.3645 or ERR2230152.contigs.RAST.CDS.1196 or ERR2230152.contigs.RAST.CDS.184 or ERR2230152.contigs.RAST.CDS.979 or ERR2230152.contigs.RAST.CDS.4060) | -